A KEGG organism pathway
Organism: Echinops telfairi (small Madagascar hedgehog) (Eukaryotes > Animals > Mammals > other Eutheria) (part 9 of 14)
Genes are placed on KEGG's reference pathway by orthology. The organism may not use every step.

Further reactions:
Adenosine <=> Adenine. Adenosine + Orthophosphate <=> Adenine + alpha-D-Ribose 1-phosphate (R01561, EC 2.4.2.1). Catalysed by purine-nucleoside phosphorylase: 101639487, PNP; purine-nucleoside/S-methyl-5'-thioadenosine phosphorylase / adenosine deaminase: LACC1.
AMP <=> Adenine. AMP + Diphosphate <=> Adenine + 5-Phospho-alpha-D-ribose 1-diphosphate (R00190, EC 2.4.2.7). Catalysed by adenine phosphoribosyltransferase: APRT (101657307).
P1,P4-Bis(5'-adenosyl)tetraphosphate <=> ATP. P1,P4-Bis(5'-adenosyl)tetraphosphate + H2O <=> ATP + AMP (R00184, EC 3.6.1.17). Catalysed by bis(5'-nucleosidyl)-tetraphosphatase: NUDT2 (101645769).
ATP <=> AMP. ATP + H2O <=> AMP + Diphosphate (R00087, EC 3.6.1.9). Catalysed by ectonucleotide pyrophosphatase/phosphodiesterase family member 1/3: ENPP3, ENPP1.
ATP <=> 3',5'-Cyclic AMP. ATP <=> 3',5'-Cyclic AMP + Diphosphate (R00089, EC 4.6.1.1). Catalysed by adenylate cyclase 1: ADCY1; adenylate cyclase 2: ADCY2; adenylate cyclase 3: ADCY3; adenylate cyclase 4: ADCY4; adenylate cyclase 5: ADCY5; adenylate cyclase 6: ADCY6; adenylate cyclase 7: ADCY7; adenylate cyclase 8: ADCY8; adenylate cyclase 9: ADCY9; adenylate cyclase 10: ADCY10.
3',5'-Cyclic AMP <=> AMP. 3',5'-Cyclic AMP + H2O <=> AMP (R00191, EC 3.1.4.17, 3.1.4.53). Catalysed by cAMP-specific phosphodiesterase 4: PDE4D (101640360), PDE4B (101645588), PDE4A (101649896), PDE4C (101653037); cGMP-inhibited 3',5'-cyclic phosphodiesterase B: PDE3B; dual 3',5'-cyclic-AMP and -GMP phosphodiesterase 11: PDE11A; calcium/calmodulin-dependent 3',5'-cyclic nucleotide phosphodiesterase: PDE1B, PDE1A, PDE1C; cGMP-dependent 3',5'-cyclic phosphodiesterase: PDE2A; high affinity cAMP-specific 3',5'-cyclic phosphodiesterase 7: PDE7B (101646458), PDE7A (101654453); high affinity cAMP-specific and IBMX-insensitive 3',5'-cyclic phosphodiesterase 8: PDE8A (101650051), PDE8B (101650649); cAMP and cAMP-inhibited cGMP 3',5'-cyclic phosphodiesterase 10: PDE10A; cGMP-inhibited 3',5'-cyclic phosphodiesterase A: PDE3A.
dATP <=> dADP. dATP + Pyruvate <=> dADP + Phosphoenolpyruvate (R01138, EC 2.7.1.40). Catalysed by pyruvate kinase: PKM; pyruvate kinase isozymes R/L: PKLR.
dADP <=> dAMP. ATP + dAMP <=> ADP + dADP (R01547, EC 2.7.4.3). Catalysed by adenylate kinase: 101642002, AK7, AK1, AK8, AK5, 101658254, AK2, 101663816; adenylate kinase: AK6; adenylate/nucleoside-diphosphate kinase: AK9.
dAMP <=> Deoxyadenosine. dAMP + H2O <=> Deoxyadenosine + Orthophosphate (R02088, EC 3.1.3.5, 3.1.3.89). Catalysed by 5'-nucleotidase: NT5DC4, NT5M, NT5C1A, NT5C1B, NT5C2; 5'-deoxynucleotidase: HDDC2.
Deoxyadenosine <=> Deoxyinosine. Deoxyadenosine + H2O <=> Deoxyinosine + Ammonia (R02556, EC 3.5.4.4). Catalysed by adenosine deaminase: ADA; adenosine deaminase CECR1: ADA2.
Deoxyadenosine <=> Adenine. Deoxyadenosine + Orthophosphate <=> Adenine + 2-Deoxy-D-ribose 1-phosphate (R02557, EC 2.4.2.1). Catalysed by purine-nucleoside phosphorylase: 101639487, PNP.
dAMP <=> Deoxyadenosine. ATP + Deoxyadenosine <=> ADP + dAMP (R02089, EC 2.7.1.76). Catalysed by deoxycitidine/deoxyadenosine/deoxyguanosine kinase: DCK.
Sulfite <=> Sulfate. Sulfite + Oxygen + H2O <=> Sulfate + Hydrogen peroxide (R00533, EC 1.8.3.1). Catalysed by sulfite oxidase: SUOX (101643899).
Hydrogen sulfide <=> S-Sulfanylglutathione. Hydrogen sulfide + Glutathione + Quinone <=> S-Sulfanylglutathione + Hydroquinone (R11929, EC 1.8.5.8). Catalysed by eukaryotic sulfide quinone oxidoreductase: SQOR (101654629).
S-Sulfanylglutathione <=> Sulfite. S-Sulfanylglutathione + Oxygen + H2O <=> Glutathione + Sulfite (R08678, EC 1.13.11.18). Catalysed by sulfur dioxygenase: ETHE1 (101660707).
Cob(I)yrinate a,c diamide <=> Adenosyl cobyrinate a,c diamide. Cob(I)yrinate a,c diamide + ATP <=> Adenosyl cobyrinate a,c diamide + Triphosphate (R05220, EC 2.5.1.17). Catalysed by cob(I)alamin adenosyltransferase: MMAB.
1-(5'-Phosphoribosyl)-5-amino-4-imidazolecarboxamide <=> 5-Amino-4-imidazolecarboxyamide. 1-(5'-Phosphoribosyl)-5-amino-4-imidazolecarboxamide + Diphosphate <=> 5-Amino-4-imidazolecarboxyamide + 5-Phospho-alpha-D-ribose 1-diphosphate (R04378, EC 2.4.2.7). Catalysed by adenine phosphoribosyltransferase: APRT.
Hypoxanthine <=> Deoxyinosine. Deoxyinosine + Orthophosphate <=> Hypoxanthine + 2-Deoxy-D-ribose 1-phosphate (R02748, EC 2.4.2.1). Catalysed by purine-nucleoside phosphorylase: 101639487, PNP.
IMP <=> Hypoxanthine. IMP + Diphosphate <=> Hypoxanthine + 5-Phospho-alpha-D-ribose 1-diphosphate (R01132, EC 2.4.2.8). Catalysed by hypoxanthine phosphoribosyltransferase: HPRT1.
IMP <=> GMP. IMP + Ammonia + NADP+ <=> GMP + NADPH + H+ (R01134, EC 1.7.1.7). Catalysed by GMP reductase: GMPR2 (101643452), GMPR (101656241), 105978804.
Dimethylallyl diphosphate <=> tRNA containing 6-isopentenyladenosine. Dimethylallyl diphosphate + tRNA adenine <=> Diphosphate + tRNA containing 6-isopentenyladenosine (R01122, EC 2.5.1.75). Catalysed by tRNA dimethylallyltransferase: TRIT1 (101646579).
3-Methyl-2-oxobutanoic acid <=> [Dihydrolipoyllysine-residue (2-methylpropanoyl)transferase] S-(2-methylpropanoyl)dihydrolipoyllysine. 3-Methyl-2-oxobutanoic acid + Enzyme N6-(lipoyl)lysine <=> [Dihydrolipoyllysine-residue (2-methylpropanoyl)transferase] S-(2-methylpropanoyl)dihydrolipoyllysine + CO2 (R01701, EC 1.2.4.4). Catalysed by 2-oxoisovalerate dehydrogenase E1 component subunit alpha: BCKDHA; 2-oxoisovalerate dehydrogenase E1 component subunit beta: 101663554.
2-Oxobutanoate <=> 2-(alpha-Hydroxypropyl)thiamine diphosphate. 2-Oxobutanoate + Thiamin diphosphate <=> 2-(alpha-Hydroxypropyl)thiamine diphosphate + CO2 (R10996, EC 1.2.4.4). Catalysed by 2-oxoisovalerate dehydrogenase E1 component subunit alpha: BCKDHA; 2-oxoisovalerate dehydrogenase E1 component subunit beta: 101663554.
2-(alpha-Hydroxypropyl)thiamine diphosphate <=> Enzyme N6-(S-propyldihydrolipoyl)lysine. 2-(alpha-Hydroxypropyl)thiamine diphosphate + Enzyme N6-(lipoyl)lysine <=> Enzyme N6-(S-propyldihydrolipoyl)lysine + Thiamin diphosphate (R10997, EC 1.2.4.4). Catalysed by 2-oxoisovalerate dehydrogenase E1 component subunit alpha: BCKDHA; 2-oxoisovalerate dehydrogenase E1 component subunit beta: 101663554.
(S)-3-Methyl-2-oxopentanoic acid <=> [Dihydrolipoyllysine-residue (2-methylpropanoyl)transferase] S-(2-methylbutanoyl)dihydrolipoyllysine. (S)-3-Methyl-2-oxopentanoic acid + Enzyme N6-(lipoyl)lysine <=> [Dihydrolipoyllysine-residue (2-methylpropanoyl)transferase] S-(2-methylbutanoyl)dihydrolipoyllysine + CO2 (R04225, EC 1.2.4.4). Catalysed by 2-oxoisovalerate dehydrogenase E1 component subunit alpha: BCKDHA; 2-oxoisovalerate dehydrogenase E1 component subunit beta: 101663554.
(S)-2-Methylbutanoyl-CoA <=> [Dihydrolipoyllysine-residue (2-methylpropanoyl)transferase] S-(2-methylbutanoyl)dihydrolipoyllysine. (S)-2-Methylbutanoyl-CoA + Enzyme N6-(dihydrolipoyl)lysine <=> CoA + [Dihydrolipoyllysine-residue (2-methylpropanoyl)transferase] S-(2-methylbutanoyl)dihydrolipoyllysine (R03174, EC 2.3.1.168). Catalysed by 2-oxoisovalerate dehydrogenase E2 component (dihydrolipoyl transacylase): 105979750.
D-Fructose <=> D-Fructose 6-phosphate. ATP + D-Fructose <=> ADP + D-Fructose 6-phosphate (R00760, EC 2.7.1.1). Catalysed by hexokinase: HK2, HK3, 101659816, HK1, 101660130.
D-Fructose <=> D-Fructose 1-phosphate. ATP + D-Fructose <=> ADP + D-Fructose 1-phosphate (R00866, EC 2.7.1.3). Catalysed by ketohexokinase: KHK (101652223).
D-Fructose 1-phosphate <=> Glycerone phosphate. D-Fructose 1-phosphate <=> Glycerone phosphate + D-Glyceraldehyde (R02568, EC 4.1.2.13). Catalysed by fructose-bisphosphate aldolase, class I: ALDOA, 101646873, ALDOB, 101651515, ALDOC.
alpha-D-Glucose <=> beta-D-Glucose (R01602, EC 5.1.3.3). Catalysed by aldose 1-epimerase: GALM.
beta-D-Glucose <=> beta-D-Glucose 6-phosphate. ATP + beta-D-Glucose <=> ADP + beta-D-Glucose 6-phosphate (R01600, EC 2.7.1.1, 2.7.1.2). Catalysed by hexokinase: HK2, HK3, 101659816, HK1, 101660130; glucokinase: 101638924.
beta-D-Glucose <=> beta-D-Glucose 6-phosphate. beta-D-Glucose + ADP <=> beta-D-Glucose 6-phosphate + AMP (R09086, EC 2.7.1.147). Catalysed by ADP-dependent glucokinase: ADPGK.
alpha-D-Glucose <=> Dextrin. Dextrin + H2O <=> D-Glucose + Dextrin (R01791, EC 3.2.1.10, 3.2.1.3). Catalysed by sucrase-isomaltase: SI (101654601); maltase-glucoamylase: MGAM2 (101652342), 101652663.
alpha-D-Glucose 6-phosphate <=> alpha-D-Glucose. alpha-D-Glucose 6-phosphate + H2O <=> alpha-D-Glucose + Orthophosphate (R01788, EC 3.1.3.9). Catalysed by glucose-6-phosphatase: G6PC3 (101642368), G6PC2 (101643287), G6PC1 (101661828).
(Man)1 (Ser/Thr)1 <=> (GlcNAc)1 (Man)1 (Ser/Thr)1. UDP-N-acetyl-D-glucosamine + G13027 <=> UDP + G13026 (R07619, EC 2.4.1.-). Catalysed by beta-1,2-N-acetylglucosaminyltransferase: POMGNT1 (101656438).
(GlcNAc)1 (Man)1 (Ser/Thr)1 <=> (GlcNAc)2 (Man)1 (Ser/Thr)1. UDP-N-acetyl-D-glucosamine + G13026 <=> UDP + G13028 (R07621, EC 2.4.1.-). Catalysed by mannosyl alpha-1,6-glycoprotein beta-1,6-N-acetyl-glucosaminyltransferase, isozyme B: MGAT5B.
CTP <=> CMP. CTP + H2O <=> CMP + Diphosphate (R00515, EC 3.6.1.9, 3.6.1.-). Catalysed by ectonucleotide pyrophosphatase/phosphodiesterase family member 1/3: ENPP3, ENPP1; putative bifunctional nucleoside triphosphate pyrophosphatase / methyltransferase: ASMTL (123522370).
CMP <=> Cytidine. CMP + H2O <=> Cytidine + Orthophosphate (R00511, EC 3.1.3.5, 3.1.3.91). Catalysed by 5'-nucleotidase: NT5DC4, NT5M, NT5C1A, NT5C1B, NT5C2; 7-methylguanosine nucleotidase: NT5C3A (101656470), NT5C3B (101658806), 101664409.
Cytidine <=> Uridine. Cytidine + H2O <=> Uridine + Ammonia (R01878, EC 3.5.4.5). Catalysed by cytidine deaminase: CDA (101644456); cytidine deaminase: CDADC1 (101658611).
Malonate <=> Malonyl-CoA. ATP + Malonate + CoA <=> AMP + Diphosphate + Malonyl-CoA (R12300, EC 6.2.1.76, 6.2.1.-). Catalysed by malonyl-CoA/methylmalonyl-CoA synthetase: ACSF3.
CMP <=> Cytidine. ATP + Cytidine <=> ADP + CMP (R00513, EC 2.7.1.48). Catalysed by uridine kinase: UCKL1 (101638433), UCK2 (101656492), UCK1 (101657455).
CMP <=> Cytidine. UTP + Cytidine <=> UDP + CMP (R00516). Catalysed by uridine kinase: UCKL1, UCK2, UCK1.
CMP <=> Cytidine. GTP + Cytidine <=> GDP + CMP (R00517, EC 2.7.1.48). Catalysed by uridine kinase: UCKL1, UCK2, UCK1.
CMP <=> Cytidine. dATP + Cytidine <=> dADP + CMP (R01548). Catalysed by uridine kinase: UCKL1, UCK2, UCK1.
CMP <=> Cytidine. dGTP + Cytidine <=> dGDP + CMP (R02091). Catalysed by uridine kinase: UCKL1, UCK2, UCK1.
CMP <=> Cytidine. dCTP + Cytidine <=> dCDP + CMP (R02371). Catalysed by uridine kinase: UCKL1, UCK2, UCK1.
CMP <=> Cytidine. dUTP + Cytidine <=> dUDP + CMP (R02372). Catalysed by uridine kinase: UCKL1, UCK2, UCK1.
CTP <=> CDP. CTP + H2O <=> CDP + Orthophosphate (R00569, EC 3.6.1.5). Catalysed by apyrase: ENTPD3, ENTPD1, ENTPD8.
CDP <=> CMP. ATP + CMP <=> ADP + CDP (R00512, EC 2.7.4.14). Catalysed by UMP-CMP kinase: CMPK1; UMP-CMP kinase 2, mitochondrial: CMPK2.
CDP <=> CMP. CDP + H2O <=> CMP + Orthophosphate (R00514, EC 3.6.1.5). Catalysed by apyrase: ENTPD3, ENTPD1, ENTPD8.
dCTP <=> dCMP. dCTP + H2O <=> dCMP + Diphosphate (R01668, EC 3.6.1.12). Catalysed by dCTP diphosphatase: DCTPP1 (101641215).
UTP <=> UDP. UTP + H2O <=> UDP + Orthophosphate (R00159, EC 3.6.1.5). Catalysed by apyrase: ENTPD3, ENTPD1, ENTPD8.
dUDP <=> dUMP. ATP + dUMP <=> ADP + dUDP (R02098, EC 2.7.4.9). Catalysed by dTMP kinase: DTYMK, 105979298.
dUMP <=> dCMP. dCMP + H2O <=> dUMP + Ammonia (R01663, EC 3.5.4.12). Catalysed by dCMP deaminase: DCTD (101652014).
L-Lysine + Biotin <=> Biocytin. Biocytin + H2O <=> Biotin + L-Lysine (R01077, EC 3.5.1.12). Catalysed by biotinidase: BTD (101648355).
D-Proline <=> 1-Pyrroline-2-carboxylate. D-Proline + Oxygen <=> 1-Pyrroline-2-carboxylate + Hydrogen peroxide (R02894, EC 1.4.3.3). Catalysed by D-amino-acid oxidase: DAO.
Cadaverine <=> 5-Aminopentanal. Cadaverine + H2O + Oxygen <=> 5-Aminopentanal + Ammonia + Hydrogen peroxide (R06740, EC 1.4.3.21). Catalysed by primary-amine oxidase: 101638602, 101661324.
(S)-2,3,4,5-Tetrahydropyridine-2-carboxylate <=> L-Pipecolate. L-Pipecolate + Oxygen <=> (S)-2,3,4,5-Tetrahydropyridine-2-carboxylate + Hydrogen peroxide (R02204, EC 1.5.3.7). Catalysed by sarcosine oxidase / L-pipecolate oxidase: PIPOX.
L-Serine <=> D-Serine (R00589, EC 5.1.1.18). Catalysed by serine racemase: SRR (101639653).
L-Serine <=> Dehydroalanine. L-Serine <=> Dehydroalanine + H2O (R00590, EC 4.3.1.17). Catalysed by L-serine/L-threonine ammonia-lyase: SDS, SDSL.
L-Serine <=> L-Cysteine. L-Serine + Hydrogen sulfide <=> L-Cysteine + H2O (R00891, EC 4.2.1.22). Catalysed by cystathionine beta-synthase: CBS.
L-Serine <=> 5,10-Methylenetetrahydromethanopterin. L-Serine + 5,6,7,8-Tetrahydromethanopterin <=> 5,10-Methylenetetrahydromethanopterin + Glycine + H2O (R09099, EC 2.1.2.1). Catalysed by glycine hydroxymethyltransferase: SHMT1, SHMT2.
Chitin <=> N-Acetyl-D-glucosamine. Chitin + H2O <=> N-Acetyl-D-glucosamine + Chitin (R01206, EC 3.2.1.14). Catalysed by chitinase: CHIT1 (101639710), 101654052, CHIA (101662943), 123520874.
N-Acetyl-D-glucosamine <=> N-Acetyl-D-mannosamine (R01207, EC 5.1.3.8). Catalysed by N-acylglucosamine 2-epimerase: RENBP (101663062).
Chitin <=> Chitobiose. Chitin + H2O <=> Chitobiose + Chitin (R02334, EC 3.2.1.14). Catalysed by chitinase: CHIT1, 101654052, CHIA, 123520874.
Chitobiose <=> N-Acetyl-D-glucosamine. Chitobiose + H2O <=> 2 N-Acetyl-D-glucosamine (R00022, EC 3.2.1.52). Catalysed by hexosaminidase: HEXB, HEXA.
Uroporphyrinogen I <=> Coproporphyrinogen I. Uroporphyrinogen I <=> Coproporphyrinogen I + 4 CO2 (R04972, EC 4.1.1.37). Catalysed by uroporphyrinogen decarboxylase: UROD.
Heme <=> Biliverdin. Heme + 3 [Reduced NADPH---hemoprotein reductase] + 3 Oxygen <=> Biliverdin + CO + Fe2+ + 3 [Oxidized NADPH---hemoprotein reductase] + 3 H2O (R00311, EC 1.14.14.18). Catalysed by heme oxygenase 1: HMOX1 (101642332); heme oxygenase 2: HMOX2 (101663622).
Heme <=> Cytochrome c. Cytochrome c <=> Apocytochrome c + Heme (R02480, EC 4.4.1.17). Catalysed by cytochrome c heme-lyase: 101638704.
Heme <=> Heme O. Heme + H2O + trans,trans-Farnesyl diphosphate <=> Heme O + Diphosphate (R07411, EC 2.5.1.141). Catalysed by heme o synthase: 101651740.
Heme O <=> Heme A. Heme O + H2O + 2 Acceptor <=> Heme A + 2 Reduced acceptor (R07412, EC 1.17.99.9). Catalysed by heme a synthase: COX15 (101640462).
L-Proline <=> Hydroxyproline. L-Proline + 2-Oxoglutarate + Oxygen <=> Hydroxyproline + Succinate + CO2 (R01252, EC 1.14.11.2). Catalysed by prolyl 4-hydroxylase: P4HA1 (101639832), P4HA3 (101645966), P4HA2 (101652018).
Hydroxyproline <=> L-1-Pyrroline-3-hydroxy-5-carboxylate. Hydroxyproline + NAD+ <=> L-1-Pyrroline-3-hydroxy-5-carboxylate + NADH + H+ (R03291, EC 1.5.1.2). Catalysed by pyrroline-5-carboxylate reductase: PYCR3, 101647332, PYCR2, PYCR1.
Hydroxyproline <=> L-1-Pyrroline-3-hydroxy-5-carboxylate. Hydroxyproline + NADP+ <=> L-1-Pyrroline-3-hydroxy-5-carboxylate + NADPH + H+ (R03293, EC 1.5.1.2). Catalysed by pyrroline-5-carboxylate reductase: PYCR3, 101647332, PYCR2, PYCR1.
Hydroxyproline <=> L-1-Pyrroline-3-hydroxy-5-carboxylate. Hydroxyproline + Quinone <=> L-1-Pyrroline-3-hydroxy-5-carboxylate + Hydroquinone (R03295, EC 1.5.5.3). Catalysed by hydroxyproline dehydrogenase: PRODH2 (101657990).
alpha-D-Ribose 1-phosphate <=> D-Ribose 5-phosphate (R01057, EC 5.4.2.2, 5.4.2.7). Catalysed by phosphoglucomutase: PGM1; phosphoglucomutase / phosphopentomutase: PGM2.
UMP <=> UTP. UTP + H2O <=> UMP + Diphosphate (R00662, EC 3.6.1.9, 3.6.1.-). Catalysed by ectonucleotide pyrophosphatase/phosphodiesterase family member 1/3: ENPP3, ENPP1; putative bifunctional nucleoside triphosphate pyrophosphatase / methyltransferase: ASMTL.
UMP <=> Uridine. UMP + H2O <=> Uridine + Orthophosphate (R00963, EC 3.1.3.5). Catalysed by 5'-nucleotidase: NT5DC4, NT5M, NT5C1A, NT5C1B, NT5C2.
UMP <=> Uridine. UTP + Uridine <=> UDP + UMP (R00967). Catalysed by uridine kinase: UCKL1, UCK2, UCK1.
UMP <=> Uridine. GTP + Uridine <=> GDP + UMP (R00968, EC 2.7.1.48). Catalysed by uridine kinase: UCKL1, UCK2, UCK1.
UMP <=> Uridine. ITP + Uridine <=> IDP + UMP (R00970). Catalysed by uridine kinase: UCKL1, UCK2, UCK1.
UMP <=> Uridine. dGTP + Uridine <=> dGDP + UMP (R01880). Catalysed by uridine kinase: UCKL1, UCK2, UCK1.
UMP <=> Uridine. dTTP + Uridine <=> dTDP + UMP (R02097). Catalysed by uridine kinase: UCKL1, UCK2, UCK1.
UMP <=> Uridine. dCTP + Uridine <=> dCDP + UMP (R02327). Catalysed by uridine kinase: UCKL1, UCK2, UCK1.
UMP <=> Uridine. dUTP + Uridine <=> dUDP + UMP (R02332). Catalysed by uridine kinase: UCKL1, UCK2, UCK1.
Riboflavin <=> FMN. FMN + H2O <=> Riboflavin + Orthophosphate (R00548, EC 3.1.3.2). Catalysed by tartrate-resistant acid phosphatase type 5: ACP5 (101656661); low molecular weight phosphotyrosine protein phosphatase: ACP1, 105978591, 115870145; lysosomal acid phosphatase: ACP2 (101646278).
FAD <=> FMN. FAD + H2O <=> AMP + FMN (R00160, EC 3.6.1.9). Catalysed by ectonucleotide pyrophosphatase/phosphodiesterase family member 1/3: ENPP3, ENPP1.
Thiamin diphosphate <=> Thiamin monophosphate. Thiamin diphosphate + H2O <=> Thiamin monophosphate + Orthophosphate (R00615, EC 3.6.1.15). Catalysed by nucleoside-triphosphatase: NTPCR.
Thiamin diphosphate <=> Thiamin triphosphate. Thiamin triphosphate + H2O <=> Thiamin diphosphate + Orthophosphate (R00618, EC 3.6.1.28). Catalysed by thiamine-triphosphatase: THTPA (101638964).
Thiamin diphosphate <=> Thiamin triphosphate. Thiamin diphosphate + ADP <=> Thiamin triphosphate + AMP (R11319, EC 2.7.4.3). Catalysed by adenylate kinase: 101642002, AK7, AK1, AK8, AK5, 101658254, AK2, 101663816.
1-Phosphatidyl-D-myo-inositol <=> Inositol 1-phosphate. 1-Phosphatidyl-D-myo-inositol + H2O <=> Inositol 1-phosphate + 1,2-Diacyl-sn-glycerol (R03332, EC 3.1.4.11). Catalysed by phosphatidylinositol phospholipase C, gamma-1: PLCG1; phosphatidylinositol phospholipase C, delta: PLCD1, PLCD3, PLCD4; phosphatidylinositol phospholipase C, beta: PLCB1, 101650582, PLCB3, PLCB4; phosphatidylinositol phospholipase C, gamma-2: PLCG2; phosphatidylinositol phospholipase C, epsilon: PLCE1; phosphatidylinositol phospholipase C, zeta: PLCZ1; phosphatidylinositol phospholipase C, eta: PLCH2, PLCH1.
Inositol 1-phosphate <=> myo-Inositol. Inositol 1-phosphate + H2O <=> myo-Inositol + Orthophosphate (R01185, EC 3.1.3.25). Catalysed by myo-inositol-1(or 4)-monophosphatase: IMPA2, IMPA1.
myo-Inositol + CDP-diacylglycerol <=> 1-Phosphatidyl-D-myo-inositol. CDP-diacylglycerol + myo-Inositol <=> CMP + 1-Phosphatidyl-D-myo-inositol (R01802, EC 2.7.8.11). Catalysed by CDP-diacylglycerol--inositol 3-phosphatidyltransferase: CDIPT (101646476).
1-Phosphatidyl-D-myo-inositol <=> 1-Phosphatidyl-1D-myo-inositol 3-phosphate. ATP + 1-Phosphatidyl-D-myo-inositol <=> ADP + 1-Phosphatidyl-1D-myo-inositol 3-phosphate (R03362, EC 2.7.1.137, 2.7.1.154). Catalysed by phosphatidylinositol 3-kinase: PIK3C3 (101644561); phosphatidylinositol-4-phosphate 3-kinase: PIK3C2B (101643787), PIK3C2G (101644831), PIK3C2A (101662368).
1-Phosphatidyl-D-myo-inositol <=> 1-Phosphatidyl-1D-myo-inositol 3-phosphate. 1-Phosphatidyl-1D-myo-inositol 3-phosphate + H2O <=> 1-Phosphatidyl-D-myo-inositol + Orthophosphate (R03363, EC 3.1.3.64). Catalysed by myotubularin: MTM1 (101663159).
1-Phosphatidyl-D-myo-inositol <=> 1-Phosphatidyl-1D-myo-inositol 4-phosphate. 1-Phosphatidyl-1D-myo-inositol 4-phosphate + H2O <=> 1-Phosphatidyl-D-myo-inositol + Orthophosphate (R11680, EC 3.1.3.-). Catalysed by phosphatidylinositol 4-phosphatase: SACM1L (101652191); phosphatidylinositol 4-phosphatase: INPP5F (101646874).
1-Phosphatidyl-1D-myo-inositol 4-phosphate <=> 1-Phosphatidyl-D-myo-inositol 4,5-bisphosphate. 1-Phosphatidyl-D-myo-inositol 4,5-bisphosphate + H2O <=> 1-Phosphatidyl-1D-myo-inositol 4-phosphate + Orthophosphate (R04404, EC 3.1.3.36). Catalysed by inositol polyphosphate 5-phosphatase INPP5B/F: OCRL (101643019), INPP5B (101651578); inositol polyphosphate 5-phosphatase INPP5E: INPP5E (101652034); synaptojanin: SYNJ2 (101644981), SYNJ1 (101650572).
1-Phosphatidyl-1D-myo-inositol 4-phosphate <=> 1-Phosphatidyl-1D-myo-inositol 3,4-bisphosphate. ATP + 1-Phosphatidyl-1D-myo-inositol 4-phosphate <=> ADP + 1-Phosphatidyl-1D-myo-inositol 3,4-bisphosphate (R05795, EC 2.7.1.154). Catalysed by phosphatidylinositol-4-phosphate 3-kinase: PIK3C2B, PIK3C2G, PIK3C2A.
1-Phosphatidyl-1D-myo-inositol 3,4-bisphosphate <=> 1-Phosphatidyl-1D-myo-inositol 3-phosphate. 1-Phosphatidyl-1D-myo-inositol 3,4-bisphosphate + H2O <=> 1-Phosphatidyl-1D-myo-inositol 3-phosphate + Orthophosphate (R07299, EC 3.1.3.66). Catalysed by inositol polyphosphate-4-phosphatase: INPP4A, INPP4B.
(GlcN)1 (Ino-P)1 <=> 6-(alpha-D-glucosaminyl)-1D-myo-inositol. G00144 + H2O <=> 6-(alpha-D-glucosaminyl)-1D-myo-inositol + Phosphatidate (R06623, EC 3.1.4.50). Catalysed by glycosylphosphatidylinositol phospholipase D: GPLD1 (101648291).
(GlcN)1 (Ino(acyl)-P)1 (Man)3 (EtN)1 (P)1 <=> (GlcN)1 (Ino(acyl)-P)1 (Man)4 (EtN)1 (P)1. Dolichyl phosphate D-mannose + G00149 <=> Dolichyl phosphate + G00140 (R07129, EC 2.4.1.-). Catalysed by GPI mannosyltransferase 4: PIGZ (101656214).
(GlcN)1 (Ino(acyl)-P)1 (Man)4 (EtN)1 (P)1 <=> (GlcN)1 (Ino(acyl)-P)1 (Man)4 (EtN)2 (P)2. Phosphatidylethanolamine + G00140 <=> 1,2-Diacyl-sn-glycerol + G00141 (R05923, EC 2.7.-.-). Catalysed by GPI ethanolamine phosphate transferase 2/3 subunit F: PIGF; GPI ethanolamine phosphate transferase 3 subunit O: PIGO.
(GlcN)1 (Ino(acyl)-P)1 (Man)4 (EtN)2 (P)2 <=> (GlcN)1 (Ino(acyl)-P)1 (Man)4 (EtN)3 (P)3. Phosphatidylethanolamine + G00141 <=> 1,2-Diacyl-sn-glycerol + G00151 (R05924, EC 2.7.-.-). Catalysed by GPI ethanolamine phosphate transferase 2/3 subunit F: PIGF; ethanolamine phosphate transferase 2 subunit G: PIGG.
Menaquinone <=> Menaquinol. Menaquinone + H+ + NADH <=> Menaquinol + NAD+ (R02964, EC 1.6.5.2). Catalysed by NAD(P)H dehydrogenase (quinone): NQO1 (101660239).
2-Polyprenyl-6-methoxyphenol <=> 2-Polyprenyl-6-methoxy-1,4-benzoquinone. 2-Polyprenyl-6-methoxyphenol + Oxygen <=> 2-Polyprenyl-6-methoxy-1,4-benzoquinone + H2O (R08773, EC 1.14.13.-). Catalysed by 4-hydroxy-3-polyprenylbenzoate 5-hydroxylase / 2-methoxy-6-polyprenylphenol 4-hydroxylase: COQ6.
2-Polyprenyl-6-methoxy-1,4-benzoquinone <=> 2-Polyprenyl-3-methyl-6-methoxy-1,4-benzoquinone. 2-Polyprenyl-6-methoxy-1,4-benzoquinone + S-Adenosyl-L-methionine <=> 2-Polyprenyl-3-methyl-6-methoxy-1,4-benzoquinone + S-Adenosyl-L-homocysteine (R08774). Catalysed by 2-methoxy-6-polyprenyl-1,4-benzoquinol methylase: COQ5.
2-Polyprenyl-3-methyl-6-methoxy-1,4-benzoquinone <=> 2-Polyprenyl-3-methyl-5-hydroxy-6-methoxy-1,4-benzoquinone. 2-Polyprenyl-3-methyl-6-methoxy-1,4-benzoquinone + Reduced acceptor + Oxygen <=> 2-Polyprenyl-3-methyl-5-hydroxy-6-methoxy-1,4-benzoquinone + Acceptor + H2O (R08775, EC 1.14.13.-). Catalysed by 3-demethoxyubiquinol 3-hydroxylase: COQ7, 101654257.
L-Homocysteine <=> L-Methionine. S-Methyl-L-methionine + L-Homocysteine <=> 2 L-Methionine (R11063, EC 2.1.1.10). Catalysed by homocysteine S-methyltransferase: 101648464.
UDP-glucose <=> D-Glucose 1-phosphate. UDP-glucose + H2O <=> UMP + D-Glucose 1-phosphate (R00287, EC 3.6.1.9). Catalysed by ectonucleotide pyrophosphatase/phosphodiesterase family member 1/3: ENPP3, ENPP1.
Sucrose <=> D-Glucose + D-Fructose. Sucrose + H2O <=> D-Fructose + D-Glucose (R00801, EC 3.2.1.10, 3.2.1.20, 3.2.1.48). Catalysed by alpha-glucosidase: 101648013; sucrase-isomaltase: SI; maltase-glucoamylase: MGAM2, 101652663; lysosomal alpha-glucosidase: GAA (101644271); neutral alpha-glucosidase C: GANC (101645543).
D-Glucose 1-phosphate <=> alpha-D-Glucose 1,6-bisphosphate. 3-Phospho-D-glyceroyl phosphate + D-Glucose 1-phosphate <=> 3-Phospho-D-glycerate + alpha-D-Glucose 1,6-bisphosphate (R01660, EC 2.7.1.106). Catalysed by glucose-1,6-bisphosphate synthase: PGM2L1 (101637974).
alpha,alpha-Trehalose <=> D-Glucose. alpha,alpha-Trehalose + H2O <=> 2 D-Glucose (R00010, EC 3.2.1.28). Catalysed by alpha,alpha-trehalase: TREH (101654650).
Cellobiose <=> D-Glucose. Cellobiose + H2O <=> 2 D-Glucose (R00306, EC 3.2.1.21). Catalysed by beta-glucosidase: 101662446.
Cellodextrin <=> Cellobiose. Cellodextrin + (n-2) H2O <=> (n-2) D-Glucose + Cellobiose (R02887, EC 3.2.1.21). Catalysed by beta-glucosidase: 101662446.
beta-D-Glucoside <=> D-Glucose. beta-D-Glucoside + H2O <=> D-Glucose + ROH (R03527, EC 3.2.1.21). Catalysed by beta-glucosidase: 101662446.
UDP-glucuronate <=> D-Glucuronate. UDP-glucuronate + H2O <=> UDP + D-Glucuronate (R08615, EC 2.4.1.17). Catalysed by glucuronosyltransferase: 101638897, 101656163, 101656782, 101658648, UGT1A6, 101660444.
D-Glucuronolactone <=> D-Glucarate. D-Glucuronolactone + NAD+ + 2 H2O <=> D-Glucarate + NADH + H+ (R02957, EC 1.2.1.3). Catalysed by aldehyde dehydrogenase (NAD+): ALDH16A1, ALDH1B1, ALDH2, ALDH3A2; aldehyde dehydrogenase family 9 member A1: ALDH9A1; aldehyde dehydrogenase family 7 member A1: ALDH7A1.
L-Arabitol <=> L-Arabinose. L-Arabitol + NAD+ <=> L-Arabinose + NADH + H+ (R01758, EC 1.1.1.21). Catalysed by aldehyde reductase: 101641743, 101642055, 101642371, 101643883, 101654145.
L-Arabitol <=> L-Arabinose. L-Arabitol + NADP+ <=> L-Arabinose + NADPH + H+ (R01759, EC 1.1.1.21). Catalysed by aldehyde reductase: 101641743, 101642055, 101642371, 101643883, 101654145.
(GlcNAc)3 (Man)3 (Asn)1 <=> (GlcNAc)3 (LFuc)1 (Man)3 (Asn)1. GDP-L-fucose + G00014 <=> GDP + G10770 (R09319, EC 2.4.1.68). Catalysed by glycoprotein 6-alpha-L-fucosyltransferase: 101638800, FUT8.
(Gal)1 (GlcNAc)3 (LFuc)1 (Man)3 (Asn)1 <=> (Gal)1 (GlcNAc)2 (LFuc)1 (Man)3 (Asn)1. G13057 + H2O <=> N-Acetyl-D-glucosamine + G13058 (R09323, EC 3.2.1.52). Catalysed by hexosaminidase: HEXD (101656921).
Indole-3-acetaldehyde <=> Indole-3-acetate. Indole-3-acetaldehyde + NAD+ + H2O <=> Indole-3-acetate + NADH + H+ (R02678, EC 1.2.1.3). Catalysed by aldehyde dehydrogenase (NAD+): ALDH16A1, ALDH1B1, ALDH2, ALDH3A2; aldehyde dehydrogenase family 9 member A1: ALDH9A1; aldehyde dehydrogenase family 7 member A1: ALDH7A1.
L-Tryptophan <=> Indolepyruvate. L-Tryptophan + H2O + Oxygen <=> Indolepyruvate + Ammonia + Hydrogen peroxide (R00677, EC 1.4.3.2). Catalysed by L-amino-acid oxidase: 101660188, 101663616, IL4I1.
3,4-Dihydroxyphenylacetaldehyde <=> 3,4-Dihydroxyphenylacetate. 3,4-Dihydroxyphenylacetaldehyde + NAD+ + H2O <=> 3,4-Dihydroxyphenylacetate + NADH + H+ (R03300, EC 1.2.1.5). Catalysed by aldehyde dehydrogenase (NAD(P)+): ALDH3B1, 101654978.
3,4-Dihydroxyphenylacetaldehyde <=> 3,4-Dihydroxyphenylacetate. 3,4-Dihydroxyphenylacetaldehyde + NADP+ + H2O <=> 3,4-Dihydroxyphenylacetate + NADPH + H+ (R03302, EC 1.2.1.5). Catalysed by aldehyde dehydrogenase (NAD(P)+): ALDH3B1, 101654978.
L-Formylkynurenine <=> Formylanthranilate. L-Formylkynurenine + H2O <=> Formylanthranilate + L-Alanine (R03936, EC 3.7.1.3). Catalysed by kynureninase: KYNU.
Formylanthranilate <=> Anthranilate. Formylanthranilate + H2O <=> Formate + Anthranilate (R00988, EC 3.5.1.9). Catalysed by arylformamidase: AFMID.
Anthranilate <=> L-Kynurenine. L-Kynurenine + H2O <=> Anthranilate + L-Alanine (R00987, EC 3.7.1.3). Catalysed by kynureninase: KYNU.
L-Kynurenine <=> 4-(2-Aminophenyl)-2,4-dioxobutanoate. L-Kynurenine + 2-Oxoglutarate <=> 4-(2-Aminophenyl)-2,4-dioxobutanoate + L-Glutamate (R01956, EC 2.6.1.7). Catalysed by kynurenine---oxoglutarate transaminase / cysteine-S-conjugate beta-lyase / glutamine---phenylpyruvate transaminase: KYAT1, KYAT3; kynurenine/2-aminoadipate aminotransferase: AADAT.
3-Hydroxyanthranilate <=> Cinnavalininate. 2 3-Hydroxyanthranilate + 4 Oxygen <=> Cinnavalininate + 2 Superoxide + 2 Hydrogen peroxide + 2 H+ (R02670, EC 1.11.1.6). Catalysed by catalase: CAT.
Nicotinate D-ribonucleotide <=> Nicotinate. Nicotinate D-ribonucleotide + Diphosphate + ADP + Orthophosphate <=> Nicotinate + 5-Phospho-alpha-D-ribose 1-diphosphate + ATP + H2O + H+ (R01724, EC 6.3.4.21). Catalysed by nicotinate phosphoribosyltransferase: NAPRT (101660408).
Nicotinamide <=> 1-Methylnicotinamide. S-Adenosyl-L-methionine + Nicotinamide + H+ <=> S-Adenosyl-L-homocysteine + 1-Methylnicotinamide (R01269, EC 2.1.1.1). Catalysed by nicotinamide N-methyltransferase: 101646032.
1-Methylnicotinamide <=> N1-Methyl-4-pyridone-5-carboxamide. 1-Methylnicotinamide + Oxygen + H2O <=> N1-Methyl-4-pyridone-5-carboxamide + Hydrogen peroxide + H+ (R04085, EC 1.2.3.1). Catalysed by aldehyde oxidase: 101661389, AOX1, 101662647, 101662968.

Name of this pathway: Metabolic pathways - Echinops telfairi (small Madagascar hedgehog)
KEGG pathway etf01100
